Fatty acid biosynthesis in Neomicrococcus aestuarii
Subsystem of 556325.0 (lanl/friendlyNets), a genome-scale metabolic model of Neomicrococcus aestuarii. It holds 19 reactions and 13 genes.
The model file names no subsystems; reactions are grouped by the subsystem or pathway that their identifiers have in BiGG, VMH, KEGG or MetaCyc, so a group may be only a fragment of its pathway.

1. (3R)-3-Hydroxypalmitoyl-[acyl-carrier-protein]:NADP+ oxidoreductase (rxn05336_c0), EC 1.1.1.100, 2.3.1.85, 2.3.1.86
   R-3-hydroxypalmitoyl-acyl-carrierprotein- + NADP ⇌ 3-oxohexadecanoyl-acp + NADPH  (cytosol)
   Genes: WP_084637297.1

2. (3R)-3-Hydroxydodecanoyl-[acyl-carrier-protein]:NADP+ oxidoreductase (rxn05340_c0), EC 1.1.1.100, 2.3.1.85, 2.3.1.86
   D-3-Hydroxydodecanoyl-[acp] + NADP ⇌ NADPH + 3-oxododecanoyl-acp  (cytosol)
   Genes: WP_084637297.1

3. (3R)-3-Hydroxydecanoyl-[acyl-carrier-protein]:NADP+ oxidoreductase (rxn05338_c0), EC 1.1.1.100, 2.3.1.85, 2.3.1.86
   (R)-3-Hydroxydecanoyl-[acyl-carrier protein] + NADP ⇌ 3-oxodecanoyl-acp + NADPH + H+  (cytosol)
   Genes: WP_084637297.1

4. (3R)-3-Hydroxyhexanoyl-[acyl-carrier-protein]:NADP+ oxidoreductase (rxn05337_c0), EC 1.1.1.100, 2.3.1.85, 2.3.1.86
   D-3-Hydroxyhexanoyl-[acp] + NADP ⇌ NADPH + 3-Oxohexanoyl-[acp]  (cytosol)
   Genes: WP_084637297.1

5. (3R)-3-Hydroxybutanoyl-[acyl-carrier protein]:NADP+ oxidoreductase (rxn05339_c0), EC 1.1.1.100, 2.3.1.85, 2.3.1.86
   (R)-3-Hydroxybutanoyl-[acyl-carrier protein] + NADP ⇌ NADPH + Acetoacetyl-ACP  (cytosol)
   Genes: WP_084637297.1

6. Palmitate:CoA ligase (AMP-forming) (rxn00947_c0), EC 6.2.1.3
   ATP + CoA + Palmitate → Palmitoyl-CoA + PPi + AMP + H+  (cytosol)
   Genes: WP_071894614.1 or WP_071893974.1 or WP_071894918.1 or WP_071893704.1 or WP_071894542.1 or WP_071894746.1 or WP_071894701.1

7. (3R)-3-Hydroxytetradecanoyl-[acyl-carrier-protein]:NADP+ oxidoreductase (rxn05342_c0), EC 1.1.1.100, 2.3.1.85, 2.3.1.86
   HMA + NADP ⇌ NADPH + 3-oxotetradecanoyl-acp  (cytosol)
   Genes: WP_084637297.1

8. Acetyl-CoA:carbon-dioxide ligase (ADP-forming) (rxn00533_c0), EC 6.4.1.2
   ATP + Acetyl-CoA + H2CO3 → ADP + Phosphate + H+ + Malonyl-CoA  (cytosol)
   Genes: WP_071893914.1 or WP_071893914.1

9. Malonyl-CoA:[acyl-carrier-protein] S-malonyltransferase (rxn05465_c0), EC 2.3.1.39, 2.3.1.85, 2.3.1.86
   H+ + Malonyl-CoA + ACP ⇌ CoA + Malonyl-acyl-carrierprotein-  (cytosol)
   Genes: WP_071895109.1 or WP_071893449.1

10. butyryl-[acyl-carrier protein]:malonyl-[acyl-carrier-protein] C-acyltransferase (decarboxylating) (rxn05346_c0), EC 2.3.1.179, 2.3.1.180, 2.3.1.41
   Butyryl-ACP + Malonyl-acyl-carrierprotein- → 3-Oxohexanoyl-[acp] + CO2 + ACP  (cytosol)
   Genes: WP_071893448.1

11. acetyl-CoA:[acyl-carrier-protein] S-acetyltransferase (rxn05349_c0), EC 2.3.1.179, 2.3.1.180, 2.3.1.38
   Acetyl-CoA + ACP ⇌ CoA + Acetyl-ACP  (cytosol)
   Genes: WP_071893449.1

12. Acyl-[acyl-carrier-protein]:malonyl-[acyl-carrier-protein] C-acyltransferase (decarboxylating) (rxn05347_c0), EC 2.3.1.179, 2.3.1.180, 2.3.1.41
   Acetyl-ACP + Malonyl-acyl-carrierprotein- → CO2 + Acetoacetyl-ACP + ACP  (cytosol)
   Genes: WP_071893448.1

13. hexanoyl-[acyl-carrier protein]:malonyl-[acyl-carrier-protein] C-acyltransferase (decarboxylating) (rxn05350_c0), EC 2.3.1.179, 2.3.1.180, 2.3.1.41
   Hexanoyl-ACP + H+ + Malonyl-acyl-carrierprotein- → 3-oxooctanoyl-acp + CO2 + ACP  (cytosol)
   Genes: WP_071893448.1

14. (3R)-3-Hydroxyoctanoyl-[acyl-carrier-protein]:NADP+ oxidoreductase (rxn05341_c0), EC 1.1.1.100, 2.3.1.85, 2.3.1.86
   (R)-3-Hydroxyoctanoyl-[acyl-carrier protein] + NADP ⇌ NADPH + H+ + 3-oxooctanoyl-acp  (cytosol)
   Genes: WP_084637297.1

15. FabH (rxn08766_c0), EC 2.3.1.180
   Acetyl-CoA + Malonyl-acyl-carrierprotein- → Acetoacetyl-ACP + CoA + CO2  (cytosol)
   Genes: WP_071893450.1

16. Decanoyl-[acyl-carrier protein]:malonyl-[acyl-carrier-protein] C-acyltransferase (decarboxylating) (rxn05348_c0), EC 2.3.1.179, 2.3.1.180, 2.3.1.41
   Decanoyl-ACP + Malonyl-acyl-carrierprotein- → 3-oxododecanoyl-acp + CO2 + ACP  (cytosol)
   Genes: WP_071893448.1

17. dodecanoyl-[acyl-carrier-protein]:malonyl-[acyl-carrier-protein] C-acyltransferase (decarboxylating) (rxn05345_c0), EC 2.3.1.179, 2.3.1.180, 2.3.1.41
   Dodecanoyl-ACP + Malonyl-acyl-carrierprotein- → 3-oxotetradecanoyl-acp + CO2 + ACP  (cytosol)
   Genes: WP_071893448.1

18. Tetradecanoyl-[acyl-carrier protein]:malonyl-[acyl-carrier-protein] C-acyltransferase (decarboxylating) (rxn05344_c0), EC 2.3.1.179, 2.3.1.180, 2.3.1.41
   Myristoyl-ACP + Malonyl-acyl-carrierprotein- → CO2 + 3-oxohexadecanoyl-acp + ACP  (cytosol)
   Genes: WP_071893448.1

19. Octanoyl-[acyl-carrier protein]:malonyl-[acyl-carrier-protein] C-acyltransferase (decarboxylating) (rxn05343_c0), EC 2.3.1.179, 2.3.1.180, 2.3.1.41
   Octanoyl-ACP + Malonyl-acyl-carrierprotein- → CO2 + 3-oxodecanoyl-acp + ACP  (cytosol)
   Genes: WP_071893448.1